AGORA2 Desulfovibrio sp 6 1 46AFAA: Citric acid cycle
Organism: Desulfovibrio sp 6 1 46AFAA
11 reactions and 13 genes.

1. Citrate Lyase (CITL), EC 4.1.3.6
   Citrate → Acetate + Oxaloacetate  (cytosol)
   Genes: HMPREF1022_RS15550 or HMPREF1022_RS15540

2. pyruvate carboxylase (PC), EC 6.4.1.1
   ATP + Bicarbonate + Pyruvate → ADP + proton + Oxaloacetate + hydrogenphosphate  (cytosol)
   Genes: HMPREF1022_RS12630

3. succinate dehyrdogenase (SUCD4), EC 1.3.99.1
   Flavin adenine dinucleotide reduced + Ubiquinone-8 ⇌ Flavin adenine dinucleotide oxidized + Ubiquinol-8  (cytosol)
   Genes: HMPREF1022_RS10500 and HMPREF1022_RS10505

4. fumarate reductase (FRD2), EC 1.3.99.1
   Fumarate + Menaquinol 8 → Menaquinone 8 + Succinate  (cytosol)
   Genes: HMPREF1022_RS10505 or (HMPREF1022_RS10500 and HMPREF1022_RS10505)

5. succinate dehydrogenase (SUCD1), EC 1.3.5.2
   Flavin adenine dinucleotide oxidized + Succinate ⇌ Flavin adenine dinucleotide reduced + Fumarate  (cytosol)
   Genes: unknown gene and HMPREF1022_RS10500 and HMPREF1022_RS10505

6. fumarate reductase (FRD3), EC 1.3.99.1
   2-Demethylmenaquinol 8 + Fumarate → 2-Demethylmenaquinone 8 + Succinate  (cytosol)
   Genes: HMPREF1022_RS10505 or (HMPREF1022_RS10500 and HMPREF1022_RS10505)

7. succinate dehydrogenase (irreversible) (SUCDi), EC 1.3.5.2
   Ubiquinone-8 + Succinate → Fumarate + Ubiquinol-8  (cytosol)
   Genes: HMPREF1022_RS10505 or (HMPREF1022_RS10505 and HMPREF1022_RS10500)

8. fumarate reductase (FRD7), EC 1.3.99.1
   Fumarate + Ubiquinol-8 → Ubiquinone-8 + Succinate  (cytosol)

9. succinyl-CoA synthetase (ADP-forming) (SUCOAS), EC 6.2.1.5
   ATP + Coenzyme A + Succinate ⇌ ADP + hydrogenphosphate + Succinyl-CoA  (cytosol)
   Genes: HMPREF1022_RS03070 and HMPREF1022_RS03065

10. 2-oxoglutarate synthase (rev) (OOR2r), EC 1.2.7.3
   Carbon dioxide + Reduced ferredoxin + Succinyl-CoA ⇌ 2-Oxoglutarate + Coenzyme A + Oxidized ferredoxin + proton  (cytosol)
   Genes: HMPREF1022_RS10715 or HMPREF1022_RS10705 or HMPREF1022_RS10710 or HMPREF1022_RS10720

11. Fumarase (FUM), EC 4.2.1.2
   Fumarate + Water ⇌ L-malate  (cytosol)
   Genes: HMPREF1022_RS10520 or HMPREF1022_RS10515